Pentose and glucuronate interconversions in Yersinia enterocolitica subsp palearctica YE 150
Subsystem of AGORA2 Yersinia enterocolitica subsp palearctica YE 150, a genome-scale metabolic model of Yersinia enterocolitica subsp palearctica YE 150, version 2.01. It holds 23 reactions and 37 genes.

- D-ribulose 5-phosphate(2-) <=> D-Arabinose 5-phosphate in the cytosol. arabinose-5-phosphate isomerase (EC 5.3.1.13), encoded by YE150_RS08130 or YE150_RS16620.
- D-Altronate => 2-Dehydro-3-deoxy-D-gluconate + H2O in the cytosol. altronate hydrolase (EC 4.2.1.7), encoded by WP_005164629.1 or YE150_RS08420.
- 2-Dehydro-3-deoxy-D-gluconate + ATP => 2-Dehydro-3-deoxy-D-gluconate 6-phosphate + ADP + H+ in the cytosol. 2-dehydro-3-deoxygluconokinase (EC 2.7.1.178, 2.7.1.45), encoded by YE150_RS05835.
- 2-Dehydro-3-deoxy-D-gluconate + NAD+ <=> 2,5-Diketo-3-deoxy-D-gluconate + H+ + NADH in the cytosol. 2-deoxy-D-gluconate 3-dehydrogenase, encoded by WP_005161658.1 or YE150_RS16625.
- L-arabinose <=> L-Ribulose in the cytosol. L-arabinose isomerase (EC 5.3.1.4), encoded by (WP_005164787.1 or YE150_RS15430) or (YE150_RS06055 or YE150_RS15495 or WP_005164757.1).
- 2-Deoxy-D-gluconate + NAD+ <=> 3-Dehydro-2-deoxy-D-gluconate + H+ + NADH in the cytosol. 2-deoxy-D-gluconate 3-dehydrogenase, encoded by WP_005161658.1 or YE150_RS16625.
- D-ribose <=> D-ribulose in the cytosol. D ribose aldose ketose isomerase, encoded by YE150_RS15155.
- L-Galactono-1,4-lactone + O2 <=> L-ascorbate + Hydrogen peroxide + H+ in the cytosol. L-Galactono-1,4-lactone:oxygen 3-oxidoreductase, encoded by WP_005165575.1.
- D-gluconate + NAD+ <=> 5-Dehydro-D-gluconate + H+ + NADH in the cytosol. D-Gluconate:NAD+ 5-oxidoreductase, encoded by WP_005159242.1.
- gamma-D-Galactonolactone + H2O <=> D-Galactonate + H+ in the cytosol. D-Galactono-1,4-lactone hydroxyacylhydrolase, encoded by WP_005161343.1 or WP_005163999.1.
- ATP + D-Galacturonate <=> ADP + D-Galacturonate 1-phosphate in the cytosol. ATP:D-galacturonate 1-phosphotransferase, encoded by WP_005162352.1.
- D-glucuronate <=> D-Fructuronate in the cytosol. glucuronate isomerase (D-glucuronate) (EC 5.3.1.12), encoded by (YE150_RS08410 or WP_005164633.1) or WP_005157772.1.
- D-Mannonate + NAD+ <=> D-Fructuronate + H+ + NADH in the cytosol. Mannonate oxidoreductase (EC 1.1.1.57), encoded by YE150_RS18610 or WP_005161824.1.
- D-Galacturonate <=> D-Tagaturonate in the cytosol. glucuronate isomerase (D-galacturonate) (EC 5.3.1.12), encoded by (WP_005164633.1 or YE150_RS08410) or WP_005157772.1.
- D-Altronate + NAD+ <=> H+ + NADH + D-Tagaturonate in the cytosol. tagaturonate reductase (EC 1.1.1.58), encoded by YE150_RS08415 or WP_005164631.1.
- H+ + (R)-lactaldehyde + NADPH <=> (R)-propane-1,2-diol + NADP+ in the cytosol. Lacaldehyde reductase (R-propane-1,2-diol forming), NADPH (EC 1.1.1.21), encoded by YE150_RS12765.
- D-Mannonate => 2-Dehydro-3-deoxy-D-gluconate + H2O in the cytosol. D-mannonate hydrolyase (EC 4.2.1.8), encoded by WP_005161818.1 or YE150_RS18605.
- ATP + D-ribulose 5-phosphate(2-) <=> ADP + H+ + D-Ribulose 1,5-bisphosphate in the cytosol. ATP:D-ribulose-5-phosphate 1-phosphotransferase (EC 2.7.1.19), encoded by WP_005159760.1 or YE150_RS02535.
- L-Ribulose 5-phosphate <=> L-Xylulose 5-phosphate in the cytosol. L-ribulose-5-phosphate 3-epimerase (EC 5.1.3.22, 5.-.-.-), encoded by 1329366.3.3223_38.peg.
- L-Ribulose 5-phosphate <=> D-xylulose 5-phosphate(2-) in the cytosol. L-ribulose-phosphate 4-epimerase (EC 5.1.3.4), encoded by WP_005166300.1 or YE150_RS15290.
- UDPglucose <=> H2O + UDP-4-dehydro-6-deoxy-D-glucose in the cytosol. UDP-glucose 4,6-hydro-lyase (UDP-4-dehydro-6-deoxy-D-glucose-forming), encoded by WP_005161818.1 or YE150_RS18605.
- H2O + 2 NAD+ + UDPglucose <=> 3 H+ + 2 NADH + UDP-D-glucuronate in the cytosol. UDPglucoseNAD+ oxidoreductase (EC 1.1.1.22), encoded by YE150_RS15025 or WP_005164156.1.
- aldehydo-D-xylose <=> D-xylulose in the cytosol. xylose isomerase (EC 5.3.1.5), encoded by WP_014609219.1 or YE150_RS07510.

Genes: YE150_RS08130, YE150_RS16620, WP_005164629.1, YE150_RS08420, WP_005164787.1, YE150_RS15430, YE150_RS06055, YE150_RS15495, WP_005164757.1, YE150_RS05835, WP_005161658.1, YE150_RS16625, YE150_RS15155, WP_005165575.1, WP_005159242.1, WP_005161343.1, WP_005163999.1, WP_005162352.1, YE150_RS08410, WP_005164633.1, WP_005157772.1, YE150_RS12765, YE150_RS18610, WP_005161824.1, WP_005161818.1, YE150_RS18605, WP_005159760.1, YE150_RS02535, 1329366.3.3223_38.peg, WP_005166300.1, YE150_RS15290, YE150_RS08415, WP_005164631.1, YE150_RS15025, WP_005164156.1, WP_014609219.1, YE150_RS07510